# Cardiolipin Biosynthesis CL(14:0/20:4(5Z,8Z,11Z,14Z)/20:5(5Z,8Z,11Z,14Z,17Z)/18:4(6Z,9Z,12Z,15Z)) (PW203887)

Organism: Homo sapiens
Category: Metabolic

## Summary
Cardiolipin (CL) is an important component of the inner mitochondrial membrane where it constitutes about 20% of the total lipid composition. It is essential for the optimal function of numerous enzymes that are involved in mitochondrial energy metabolism (Wikipedia). Cardiolipin biosynthesis occurs mainly in the mitochondria, but there also exists an alternative synthesis route for CDP-diacylglycerol that takes place in the endoplasmic reticulum. This second route may supplement this pathway. All membrane-localized enzymes are coloured dark green in the image. First, dihydroxyacetone phosphate (or glycerone phosphate) from glycolysis is used by the cytosolic enzyme glycerol-3-phosphate dehydrogenase [NAD(+)] to synthesize sn-glycerol 3-phosphate. Second, the mitochondrial outer membrane enzyme glycerol-3-phosphate acyltransferase esterifies an acyl-group to the sn-1 position of sn-glycerol 3-phosphate to form 1-acyl-sn-glycerol 3-phosphate (lysophosphatidic acid or LPA). Third, the enzyme 1-acyl-sn-glycerol-3-phosphate acyltransferase converts LPA into phosphatidic acid (PA or 1,2-diacyl-sn-glycerol 3-phosphate) by esterifying an acyl-group to the sn-2 position of the glycerol backbone. PA is then transferred to the inner mitochondrial membrane to continue cardiolipin synthesis. Fourth, magnesium-dependent phosphatidate cytidylyltransferase catalyzes the conversion of PA into CDP-diacylglycerol. Fifth, CDP-diacylglycerol--glycerol-3-phosphate 3-phosphatidyltransferase synthesizes phosphatidylglycerophosphate (PGP). Sixth, phosphatidylglycerophosphatase and protein-tyrosine phosphatase dephosphorylates PGP to form phosphatidylglycerol (PG). Last, cardiolipin synthase catalyzes the synthesis of cardiolipin by transferring a phosphatidyl group from a second CDP-diacylglycerol to PG. It requires a divalent metal cation cofactor.

## Proteins
Glycerol-3-phosphate dehydrogenase [NAD(+)], cytoplasmic (GPD1, P21695); 1-Acyl-sn-glycerol-3-phosphate acyltransferase epsilon (AGPAT5, Q9NUQ2); Phosphatidate cytidylyltransferase 2 (CDS2, O95674); CDP-diacylglycerol--glycerol-3-phosphate 3-phosphatidyltransferase, mitochondrial (PGS1, Q32NB8); Phosphatidylglycerophosphatase and protein-tyrosine phosphatase 1 (PTPMT1, Q8WUK0); Cardiolipin synthase (CRLS1, Q9UJA2); Glycerol-3-phosphate acyltransferase

## Genes in the diagram
GPAM

## Metabolites
Arachidonyl-CoA; CDP-DG(14:0/20:4(5Z,8Z,11Z,14Z)); Coenzyme A; Cytidine monophosphate; Cytidine triphosphate; Dihydroxyacetone phosphate; Glycerol 3-phosphate; Hydrogen Ion; LysoPA(14:0/0:0); NAD; NADH; PA(14:0/20:4(5Z,8Z,11Z,14Z)); PG(16:0/16:0); PGP(14:0/20:4(5Z,8Z,11Z,14Z)); Phosphate; Pyrophosphate; Tetradecanoyl-CoA ; Water

## Reactions among these elements
1. Dihydroxyacetone phosphate + NADH => Glycerol 3-phosphate + NAD; enzyme: Glycerol-3-phosphate dehydrogenase [NAD(+)], cytoplasmic (GPD1)
2. CDP-DG(14:0/20:4(5Z,8Z,11Z,14Z)) + Glycerol 3-phosphate => PGP(14:0/20:4(5Z,8Z,11Z,14Z)) + Cytidine monophosphate; enzyme: CDP-diacylglycerol--glycerol-3-phosphate 3-phosphatidyltransferase, mitochondrial
3. Tetradecanoyl-CoA  + Glycerol 3-phosphate => Coenzyme A + LysoPA(14:0/0:0); enzyme: Glycerol-3-phosphate acyltransferase (GPAM), glycerol-3-phosphate acyltransferase
4. LysoPA(14:0/0:0) + Arachidonyl-CoA => Coenzyme A + PA(14:0/20:4(5Z,8Z,11Z,14Z)); enzyme: 1-Acyl-sn-glycerol-3-phosphate acyltransferase epsilon

## References
PMID 16678169, PMID 21173190, PMID 22409430, PMID 18238778, PMID 16460752